Glycerophospholipid metabolism in an organism or community that the file does not name
Subsystem of 32194617_MC_GEM (izzymgm/SBMLfiles_kbase), a genome-scale metabolic model of an organism or community that the file does not name. It holds 6 reactions and 4 genes.
The model file names no subsystems; reactions are grouped by the subsystem or pathway that their identifiers have in BiGG, VMH, KEGG or MetaCyc, so a group may be only a fragment of its pathway.

- ATP + Choline -> ADP + Choline phosphate + H+ in the cytosol. Choline kinase (EC 2.7.1.32), encoded by SK141_RS04765.
- Choline phosphate + CTP + H+ -> CDPcholine + Diphosphate in the cytosol. Choline phosphate cytididyltransferase (EC 2.7.7.15), encoded by SK141_RS04755.
- Dihydroxyacetone phosphate + H+ + Nicotinamide adenine dinucleotide - reduced <-> Glycerol 3-phosphate + Nicotinamide adenine dinucleotide in the cytosol. Glycerol 3 phosphate dehydrogenase NAD (EC 1.1.1.8, 1.1.1.94), no gene assigned.
- Glycerol 3-phosphate + Cis-tetradec-7-enoyl-[acyl-carrier protein] (n-C14:1) -> 1-tetradec-7-enoyl-sn-glycerol 3-phosphate + Acyl carrier protein in the cytosol. Glycerol-3-phosphate acyltransferase (C14:1) (EC 2.3.1.15), encoded by SK141_RS03230 or SK141_RS00170.
- Glycerol 3-phosphate + Cis-hexadec-9-enoyl-[acyl-carrier protein] (n-C16:1) -> 1-hexadec-9-enoyl-sn-glycerol 3-phosphate + Acyl carrier protein in the cytosol. Glycerol-3-phosphate acyltransferase (C16:1) (EC 2.3.1.15), encoded by SK141_RS03230 or SK141_RS00170.
- Glycerol 3-phosphate + Cis-octadec-11-enoyl-[acyl-carrier protein] (n-C18:1) -> 1-octadec-11-enoyl-sn-glycerol 3-phosphate + Acyl carrier protein in the cytosol. Glycerol-3-phosphate acyltransferase (C18:1) (EC 2.3.1.15), encoded by SK141_RS03230 or SK141_RS00170.

Genes: SK141_RS04755, SK141_RS04765, SK141_RS03230, SK141_RS00170